One subsystem of newOryzae (nachonase/corOryzae), a genome-scale metabolic model of an organism or community that the file does not name: 15 reactions and 11 genes.

- heptadecanoyl-coa + o2 → h2o2 + trans-heptadec-2-enoyl-coa in the peroxisome. peroxisomal fatty-acyl coenzyme A oxidase (EC 1.3.3.6), encoded by OAory_01009820 or OAory_01031880. Included by getModelFromHomology
- h2o + trans-heptadec-2-enoyl-coa → 3-hydroxyheptadecanoyl-coa in the peroxisome. enoyl-CoA hydratase (EC 4.2.1.17), encoded by OAory_01006250 or OAory_01019100 or OAory_01023460 or OAory_01091820 or OAory_01100890. Included by getModelFromHomology
- 3-oxoheptadecanoyl-coa + CoA → acetyl-coa + pentadecanoyl-coa in the peroxisome. acetyl-CoA C-acyltransferase (EC 2.3.1.16), encoded by OAory_01013060 or OAory_01033860 or OAory_01057120 or OAory_01078840. Included by getModelFromHomology
- o2 + pentadecanoyl-coa → h2o2 + trans-pentadec-2-enoyl-coa in the peroxisome. peroxisomal fatty-acyl coenzyme A oxidase (EC 1.3.3.6), encoded by OAory_01009820 or OAory_01031880. Included by getModelFromHomology
- h2o + trans-pentadec-2-enoyl-coa → 3-hydroxypentadecanoyl-coa in the peroxisome. enoyl-CoA hydratase (EC 4.2.1.17), encoded by OAory_01006250 or OAory_01019100 or OAory_01023460 or OAory_01091820 or OAory_01100890. Included by getModelFromHomology
- 3-oxopentadecanoyl-coa + CoA → acetyl-coa + tridecanoyl-coa in the peroxisome. acetyl-CoA C-acyltransferase (EC 2.3.1.16), encoded by OAory_01013060 or OAory_01033860 or OAory_01057120 or OAory_01078840. Included by getModelFromHomology
- o2 + tridecanoyl-coa → h2o2 + trans-tridec-2-enoyl-coa in the peroxisome. peroxisomal fatty-acyl coenzyme A oxidase (EC 1.3.3.6), encoded by OAory_01009820 or OAory_01031880. Included by getModelFromHomology
- h2o + trans-tridec-2-enoyl-coa → 3-hydroxytridecanoyl-coa in the peroxisome. enoyl-CoA hydratase (EC 4.2.1.17), encoded by OAory_01006250 or OAory_01019100 or OAory_01023460 or OAory_01091820 or OAory_01100890. Included by getModelFromHomology
- 3-oxotridecanoyl-coa + CoA → acetyl-coa + undecanoyl-coa in the peroxisome. acetyl-CoA C-acyltransferase (EC 2.3.1.16), encoded by OAory_01013060 or OAory_01033860 or OAory_01057120 or OAory_01078840. Included by getModelFromHomology
- o2 + undecanoyl-coa → h2o2 + trans-undec-2-enoyl-coa in the peroxisome. peroxisomal fatty-acyl coenzyme A oxidase (EC 1.3.3.6), encoded by OAory_01009820 or OAory_01031880. Included by getModelFromHomology
- h2o + trans-undec-2-enoyl-coa → 3-hydroxyundecanoyl-coa in the peroxisome. enoyl-CoA hydratase (EC 4.2.1.17), encoded by OAory_01006250 or OAory_01019100 or OAory_01023460 or OAory_01091820 or OAory_01100890. Included by getModelFromHomology
- 3-oxoundecanoyl-coa + CoA → acetyl-coa + nonanoyl-coa in the peroxisome. acetyl-CoA C-acyltransferase (EC 2.3.1.16), encoded by OAory_01013060 or OAory_01033860 or OAory_01057120 or OAory_01078840. Included by getModelFromHomology
- nonanoyl-coa + o2 → h2o2 + trans-non-2-enoyl-coa in the peroxisome. peroxisomal fatty-acyl coenzyme A oxidase (EC 1.3.3.6), encoded by OAory_01009820 or OAory_01031880. Included by getModelFromHomology
- h2o + trans-non-2-enoyl-coa → 3-hydroxynonanoyl-coa in the peroxisome. enoyl-CoA hydratase (EC 4.2.1.17), encoded by OAory_01006250 or OAory_01019100 or OAory_01023460 or OAory_01091820 or OAory_01100890. Included by getModelFromHomology
- 3-oxononanoyl-coa + CoA → acetyl-coa + heptanoyl-coa in the peroxisome. acetyl-CoA C-acyltransferase (EC 2.3.1.16), encoded by OAory_01013060 or OAory_01033860 or OAory_01057120 or OAory_01078840. Included by getModelFromHomology

Subsystem: Peroxisomal beta oxidation (uneven)